Pathway: Fluorobenzoate degradation - Bordetella sp. J329
KEGG pathway boj00364
Organism: Bordetella sp. J329 (Prokaryotes > Bacteria > Betaproteobacteria > Bordetella)
Derived from the reference map by orthology, which does not show that the pathway is active here.
Class: Metabolism > Xenobiotics biodegradation and metabolism

Reactions
- 5-Fluoromuconolactone => 2-Maleylacetate. 5-Fluoromuconolactone + H2O <=> 2-Maleylacetate + Hydrofluoric acid (R08120, EC 3.1.1.45). Catalysed by carboxymethylenebutenolidase: CBF45_11000.
- 4-Fluoromuconolactone => 2-Maleylacetate. 4-Fluoromuconolactone + H2O <=> 2-Maleylacetate + Hydrofluoric acid (R08121, EC 3.1.1.45). Catalysed by carboxymethylenebutenolidase: CBF45_11000.
